One subsystem of Path2Models BMID000000141140, a genome-scale metabolic model of Burkholderia rhizoxinica (strain DSM 19002 / CIP 109453 / HKI 454): 85 reactions and 106 genes.
The model assigns no subsystems; reactions are grouped by the KEGG pathway of their KEGG reaction, so a group may be only a fragment of its pathway. Arrows are two-way because the pipeline did not curate directions.

reaction | equation | compartment | EC | gene rule | PMID
ATP:pyruvate 2-O-phosphotransferase | pyruvate + ATP ⇌ H(+) + ADP + phosphoenolpyruvate | intracellular | 2.7.1.40 | RBRH_01311 or RBRH_03736 or RBRH_00043 or MetaCyc_GJIB_2472_MONOMER | -
GTP:pyruvate 2-O-phosphotransferase | H(+) + pyruvate + GTP ⇌ H(+) + GDP(2-) + phosphoenolpyruvate | intracellular | 2.7.1.40 | RBRH_01311 or RBRH_03736 | -
2'-Deoxyguanosine 5'-diphosphate:oxidized-thioredoxin 2'-oxidoreductase | thioredoxin + GDP(2-) ⇌ thioredoxin disulfide + H2O + dGDP | intracellular | 1.17.4.1 | RBRH_03217 or RBRH_03219 | -
ATP:dGMP phosphotransferase | dGDP + ADP ⇌ ATP + dGMP(2-) | intracellular | 2.7.4.12, 2.7.4.8 | RBRH_01010 | -
2'-Deoxyguanosine 5'-monophosphate phosphohydrolase | H2O + dGMP(2-) ⇌ 2'-deoxyguanosine + phosphate | intracellular | 3.1.3.2, 3.1.3.31, 3.1.3.5, 3.1.3.6, 3.6.1.11 | RBRH_03744 | -
dGTP triphosphohydrolase | H2O + dGTP(3-) ⇌ H(+) + triphosphate(4-) + 2'-deoxyguanosine | intracellular | 3.1.5.1 | RBRH_02323 or MetaCyc_GJIB_1108_MONOMER | -
ATP:deoxyguanosine 5'-phosphotransferase | H(+) + dGMP(2-) + ADP ⇌ ATP + 2'-deoxyguanosine | intracellular | 2.7.1.113, 2.7.1.74 | RBRH_03744 or MetaCyc_GJIB_456_MONOMER | -
Deoxyguanosine:orthophosphate ribosyltransferase | guanine + 2-deoxy-alpha-D-ribose 1-phosphate(2-) ⇌ 2'-deoxyguanosine + phosphate | intracellular | 2.4.2.1, 2.4.2.4 | - | -
2'-Deoxyguanosine 5'-triphosphate diphosphohydrolase | H2O + dGTP(3-) ⇌ H(+) + diphosphate(3-) + dGMP(2-) | intracellular | 3.5.4.25, 3.6.1.-, 3.6.1.19, 3.6.1.23, 3.6.1.55, 3.6.1.56 | RBRH_01014 | -
5-phosphoribosylamine:diphosphate phospho-alpha-D-ribosyltransferase (glutamate-amidating) | H2O + L-glutamine zwitterion + 5-phosphoribosyl diphosphate ⇌ diphosphate(3-) + 5-phosphonato-D-ribosylaminium(1-) + L-glutamate | intracellular | 2.4.2.14 | RBRH_00192 or MetaCyc_GJIB_2710_MONOMER or MetaCyc_GJIB_2128_MONOMER | -
Xanthosine-5'-phosphate:L-glutamine amido-ligase (AMP-forming) | H2O + 5'-xanthylate(2-) + ATP + L-glutamine zwitterion ⇌ 2 H(+) + diphosphate(3-) + GMP(3-) + AMP + L-glutamate | intracellular | 6.3.4.1, 6.3.5.2 | RBRH_02704 or MetaCyc_GJIB_1577_MONOMER | -
5'-Phosphoribosylformylglycinamide:L-glutamine amido-ligase (ADP-forming) | H2O + ATP + L-glutamine zwitterion + N(2)-formyl-N(1)-(5-phospho-D-ribosyl)glycinamide(2-) ⇌ H(+) + 2-(Formamido)-N1-(5-prime-phosphoribosyl)acetamidine + ADP + L-glutamate + phosphate | intracellular | 6.3.5.3 | RBRH_01605 or MetaCyc_GJIB_1712_MONOMER | -
2-(Formamido)-N1-(5-phosphoribosyl)acetamidine cyclo-ligase (ADP-forming) | H(+) + ATP + 2-(Formamido)-N1-(5-prime-phosphoribosyl)acetamidine ⇌ H(+) + 5-amino-1-(5-phosphonato-D-ribosyl)imidazol-3-ium + ADP + phosphate | intracellular | 6.3.3.1 | RBRH_01634 or MetaCyc_GJIB_461_MONOMER | -
5-amino-1-(5-phospho-D-ribosyl)imidazole:carbon-dioxide ligase (ADP-forming) | 2 H(+) + 5-carboxylatoamino-1-(5-O-phosphonato-D-ribosyl)imidazole(3-) + ADP + phosphate ⇌ ATP + 5-amino-1-(5-phosphonato-D-ribosyl)imidazol-3-ium + bicarbonate | intracellular | 6.3.4.18 | RBRH_01307 or MetaCyc_GJIB_2468_MONOMER | -
1-(5-phospho-D-ribosyl)-5-amino-4-imidazolecarboxylate carboxy-lyase | 2 H(+) + 5-amino-1-(5-phosphonato-D-ribosyl)imidazole-4-carboxylate ⇌ CO(2) + 5-amino-1-(5-phosphonato-D-ribosyl)imidazol-3-ium | intracellular | 4.1.1.21 | MetaCyc_GJIB_2468_MONOMER or MetaCyc_GJIB_2469_MONOMER | -
ATP:carbamate phosphotransferase | 2 H(+) + carbamoyl phosphate(2-) + ADP ⇌ CO(2) + NH4(+) + ATP | intracellular | 2.7.2.2 | - | -
Deoxyadenosine aminohydrolase | H(+) + H2O + 2'-deoxyadenosine ⇌ NH4(+) + 2'-deoxyinosine | intracellular | 3.5.4.17, 3.5.4.4 | RBRH_00079 or MetaCyc_GJIB_689_MONOMER or MetaCyc_GJIB_2115_MONOMER | -
Deoxyinosine:orthophosphate ribosyltransferase | hypoxanthine + 2-deoxy-alpha-D-ribose 1-phosphate(2-) ⇌ phosphate + 2'-deoxyinosine | intracellular | 2.4.2.1, 2.4.2.4 | - | -
Adenosine aminohydrolase | H(+) + H2O + adenosine ⇌ NH4(+) + inosine | intracellular | 3.5.4.4 | RBRH_00079 or MetaCyc_GJIB_689_MONOMER or MetaCyc_GJIB_2115_MONOMER | -
Inosine 5'-monophosphate phosphohydrolase | inosine + phosphate ⇌ IMP(2-) + H2O | intracellular | 3.1.3.1, 3.1.3.31, 3.1.3.5 | RBRH_03744 | -
IMP:L-aspartate ligase (GDP-forming) | H(+) + IMP(2-) + L-aspartate(1-) + GTP ⇌ 2 H(+) + GDP(2-) + N(6)-(1,2-dicarboxylatoethyl)-AMP(4-) + phosphate | intracellular | 6.3.4.4 | RBRH_03721 or MetaCyc_GJIB_1402_MONOMER | -
N6-(1,2-dicarboxyethyl)AMP AMP-lyase (fumarate-forming) | AMP + fumarate(2-) ⇌ N(6)-(1,2-dicarboxylatoethyl)-AMP(4-) | intracellular | 4.3.2.2 | RBRH_01681 or MetaCyc_GJIB_412_MONOMER | -
ATP:GMP phosphotransferase | H(+) + GMP(3-) + ATP ⇌ GDP(2-) + ADP | intracellular | 2.7.4.8 | RBRH_01010 or MetaCyc_GJIB_668_MONOMER | -
polyribonucleotide:phosphate guanylyltransferase | A 3'-phosphopolynucleotide + phosphate ⇌ GDP(2-) + A 3'-phosphopolynucleotide | intracellular | 2.7.7.8 | RBRH_02519 | -
polyribonucleotide:phosphate adenylyltransferase | A 3'-phosphopolynucleotide + phosphate ⇌ A 3'-phosphopolynucleotide + ADP | intracellular | 2.7.7.8 | RBRH_02519 | -
ATP:polynucleotide adenylyltransferase | ATP + A 3'-phosphopolynucleotide ⇌ diphosphate(3-) + A 3'-phosphopolynucleotide | intracellular | 2.7.7.19, 2.7.7.48, 2.7.7.6 | RBRH_01009 or RBRH_01704 or RBRH_01706 or RBRH_02343 or RBRH_04210 | -
GTP:RNA guanylyltransferase (DNA-directed) | A 3'-phosphopolynucleotide + GTP ⇌ diphosphate(3-) + A 3'-phosphopolynucleotide | intracellular | 2.7.7.48, 2.7.7.6 | RBRH_01009 or RBRH_01704 or RBRH_01706 or RBRH_02343 or RBRH_04210 | -
Deoxyadenosine 5'-triphosphate:DNA deoxynucleotidyltransferase (DNA-directed) | diphosphate(3-) + DNA ⇌ dATP + DNA | intracellular | 2.7.7.7 | RBRH_00090 or RBRH_00962 or RBRH_01114 or RBRH_01169 or RBRH_01582 or RBRH_02469 or RBRH_03149 or RBRH_03178 or RBRH_03749 | -
ATP:dADP phosphotransferase | ATP + dADP ⇌ dATP + ADP | intracellular | 2.7.4.6 | RBRH_03736 or RBRH_01311 or MetaCyc_GJIB_1387_MONOMER | -
dATP:pyruvate 2-O-phosphotransferase | pyruvate + dATP ⇌ H(+) + dADP + phosphoenolpyruvate | intracellular | 2.7.1.40 | RBRH_01311 or RBRH_03736 | -
2'-Deoxyadenosine 5'-diphosphate:oxidized-thioredoxin 2'-oxidoreductase | thioredoxin + ADP ⇌ thioredoxin disulfide + H2O + dADP | intracellular | 1.17.4.1 | RBRH_03217 or RBRH_03219 or MetaCyc_GJIB_359_MONOMER or MetaCyc_GJIB_361_MONOMER | -
ATP:dAMP phosphotransferase | dADP + ADP ⇌ ATP + dAMP | intracellular | 2.7.4.11, 2.7.4.3 | RBRH_03279 | -
2'-Deoxyadenosine 5'-monophosphate phosphohydrolase | H2O + dAMP ⇌ 2'-deoxyadenosine + phosphate | intracellular | 3.1.3.5 | RBRH_03744 | -
ATP:deoxyadenosine 5'-phosphotransferase | H(+) + dAMP + ADP ⇌ ATP + 2'-deoxyadenosine | intracellular | 2.7.1.74, 2.7.1.76 | RBRH_03744 | -
Deoxyadenosine:orthophosphate ribosyltransferase | adenine + 2-deoxy-alpha-D-ribose 1-phosphate(2-) ⇌ 2'-deoxyadenosine + phosphate | intracellular | 2.4.2.1, 2.4.2.4 | - | -
dGTP:pyruvate 2-O-phosphotransferase | pyruvate + dGTP(3-) ⇌ H(+) + dGDP + phosphoenolpyruvate | intracellular | 2.7.1.40 | RBRH_01311 or RBRH_03736 | -
ATP:dGDP phosphotransferase | H(+) + ATP + dGDP ⇌ dGTP(3-) + ADP | intracellular | 2.7.4.6 | RBRH_03736 or RBRH_01311 or MetaCyc_GJIB_1387_MONOMER | -
Deoxyguanosine 5'-triphosphate:DNA deoxynucleotidyltransferase (DNA-directed) | diphosphate(3-) + DNA ⇌ dGTP(3-) + DNA | intracellular | 2.7.7.7 | RBRH_00090 or RBRH_00962 or RBRH_01114 or RBRH_01169 or RBRH_01582 or RBRH_02469 or RBRH_03149 or RBRH_03178 or RBRH_03749 | -
AMP:diphosphate phospho-D-ribosyltransferase | adenine + 5-phosphoribosyl diphosphate ⇌ diphosphate(3-) + AMP | intracellular | 2.4.2.7, 2.4.2.8 | RBRH_02129 or MetaCyc_GJIB_2652_MONOMER | -
Xanthosine-5'-phosphate:ammonia ligase (AMP-forming) | 2 H(+) + diphosphate(3-) + GMP(3-) + AMP ⇌ NH4(+) + 5'-xanthylate(2-) + ATP | intracellular | 6.3.4.1, 6.3.5.2 | RBRH_02704 or MetaCyc_GJIB_1577_MONOMER | -
Guanine aminohydrolase | H(+) + H2O + guanine ⇌ NH4(+) + 9H-xanthine | intracellular | 3.5.4.3 | RBRH_00081 or MetaCyc_GJIB_687_MONOMER | -
XMP:pyrophosphate phosphoribosyltransferase | 9H-xanthine + 5-phosphoribosyl diphosphate ⇌ diphosphate(3-) + 5'-xanthylate(2-) | intracellular | 2.4.2.22, 2.4.2.8 | RBRH_03224 or MetaCyc_GJIB_1403_MONOMER | -
IMP:diphosphate phospho-D-ribosyltransferase | hypoxanthine + 5-phosphoribosyl diphosphate ⇌ diphosphate(3-) + IMP(2-) | intracellular | 2.4.2.8 | RBRH_03224 or MetaCyc_GJIB_354_MONOMER | -
IMP:NAD+ oxidoreductase | H(+) + NADH(2-) + 5'-xanthylate(2-) ⇌ IMP(2-) + H2O + NAD(+) | intracellular | 1.1.1.205 | RBRH_02706 or MetaCyc_GJIB_1575_MONOMER | -
Inosine 5'-triphosphate pyrophosphohydrolase | H2O + ITP(3-) ⇌ H(+) + diphosphate(3-) + IMP(2-) | intracellular | 3.6.1.-, 3.6.1.19, 3.6.1.8 | RBRH_01014 | -
IMP 1,2-hydrolase (decyclizing) | IMP(2-) + H2O ⇌ 5-formamido-1-(5-phospho-D-ribosyl)imidazole-4-carboxamide(2-) | intracellular | 2.1.2.3, 3.5.4.10 | RBRH_02060 or MetaCyc_GJIB_2579_MONOMER | -
10-Formyltetrahydrofolate:5'-phosphoribosyl-5-amino-4-imidazolecarboxamide formyltransferase | 10-formyltetrahydrofolate(2-) + 5-amino-1-(5-phospho-D-ribosyl)imidazole-4-carboxamide(2-) ⇌ 5-formamido-1-(5-phospho-D-ribosyl)imidazole-4-carboxamide(2-) + (6S)-5,6,7,8-tetrahydrofolate | intracellular | 2.1.2.3 | RBRH_02060 or RBRH_00933 or RBRH_02463 or MetaCyc_GJIB_2579_MONOMER | -
5-formaminoimidazole-4-carboxamide-1-beta-D-ribofuranosyl 5'-monophosphate synthetase | ATP + 5-amino-1-(5-phospho-D-ribosyl)imidazole-4-carboxamide(2-) + formate ⇌ 5-formamido-1-(5-phospho-D-ribosyl)imidazole-4-carboxamide(2-) + ADP + phosphate | intracellular | 6.3.4.- | RBRH_02060 | -
10-Formyltetrahydrofolate:5'-phosphoribosylglycinamide formyltransferase | H(+) + N(2)-formyl-N(1)-(5-phospho-D-ribosyl)glycinamide(2-) + (6S)-5,6,7,8-tetrahydrofolate ⇌ 10-formyltetrahydrofolate(2-) + N(1)-(5-phospho-D-ribosyl)glycinamide(1-) | intracellular | 2.1.2.2 | RBRH_00933 or RBRH_02463 or RBRH_02060 or MetaCyc_GJIB_561_MONOMER or MetaCyc_GJIB_2270_MONOMER | -
5-Phospho-D-ribosylamine:glycine ligase (ADP-forming) | H(+) + N(1)-(5-phospho-D-ribosyl)glycinamide(1-) + ADP + phosphate ⇌ glycine + ATP + 5-phosphonato-D-ribosylaminium(1-) | intracellular | 6.3.4.13 | RBRH_02487 or MetaCyc_GJIB_2244_MONOMER | -
5'-Inosinate phosphoribohydrolase | hypoxanthine + D-ribose 5-phosphate ⇌ IMP(2-) + H2O | intracellular | 3.2.2.12 | RBRH_03224 | -
GMP:diphosphate 5-phospho-alpha-D-ribosyltransferase | guanine + 5-phosphoribosyl diphosphate ⇌ diphosphate(3-) + GMP(3-) | intracellular | 2.4.2.22, 2.4.2.7, 2.4.2.8 | RBRH_03224 or RBRH_02129 or MetaCyc_GJIB_354_MONOMER | -
Guanosine 5'-monophosphate phosphohydrolase | guanosine + phosphate ⇌ GMP(3-) + H2O | intracellular | 3.1.3.1, 3.1.3.2, 3.1.3.25, 3.1.3.31, 3.1.3.5, 3.1.3.6, 3.6.1.11 | RBRH_03744 | -
GTP diphosphohydrolase (diphosphate-forming) | H2O + GTP ⇌ H(+) + diphosphate(3-) + GMP(3-) | intracellular | 3.5.4.25, 3.6.1.19, 3.6.1.55, 3.6.1.8, 3.6.1.9 | RBRH_01014 | -
P1,P4-bis(5'-guanosyl)-tetraphosphate guanylylhydrolase | 2 H(+) + GMP(3-) + GTP ⇌ P(1),P(4)-bis(5'-guanosyl) tetraphosphate(4-) + H2O | intracellular | 3.6.1.17 | MetaCyc_GJIB_351_MONOMER | -
ATP:sulfate adenylyltransferase | H(+) + ATP + sulfate ⇌ diphosphate(3-) + adenosine 5'-phosphosulfate | intracellular | 2.7.7.4 | RBRH_03155 or RBRH_03156 or MetaCyc_GJIB_593_MONOMER or MetaCyc_GJIB_594_MONOMER | -
ATP:adenylylsulfate 3'-phosphotransferase | H(+) + 3'-phosphoadenosine-5'-phosphosulfate + ADP ⇌ adenosine 5'-phosphosulfate + ATP | intracellular | 2.7.1.25 | MetaCyc_GJIB_594_MONOMER | -
XTP pyrophosphohydrolase | H(+) + diphosphate(3-) + 5'-xanthylate(2-) ⇌ XTP(3-) + H2O | intracellular | 3.6.1.-, 3.6.1.19 | RBRH_01014 or MetaCyc_GJIB_664_MONOMER | -
2'-Deoxyinosine-5'-triphosphate pyrophosphohydrolase | dITP + H2O ⇌ H(+) + diphosphate(3-) + dIMP | intracellular | 3.6.1.-, 3.6.1.19 | RBRH_01014 | -
1-(5'-Phosphoribosyl)-5-amino-4-imidazolecarboxamide:pyrophosphate phosphoribosyltransferase | 5-phosphoribosyl diphosphate + 5-amino-4-imidazolecarboxyamide ⇌ diphosphate(3-) + 5-amino-1-(5-phospho-D-ribosyl)imidazole-4-carboxamide(2-) | intracellular | 2.4.2.7 | RBRH_02129 | -
1-(5'-Phosphoribosyl)-5-amino-4-(N-succinocarboxamide)-imidazole AMP-lyase | (2S)-2-[5-amino-1-(5-O-phosphonato-beta-D-ribosyl)imidazole-4-carboxamido]succinate ⇌ 5-amino-1-(5-phospho-D-ribosyl)imidazole-4-carboxamide(2-) + fumarate(2-) | intracellular | 4.3.2.2 | RBRH_01681 or MetaCyc_GJIB_412_MONOMER | -
ATP diphosphate-lyase (cyclizing; 3',5'-cyclic-AMP-forming) | ATP ⇌ diphosphate(3-) + 3',5'-cyclic AMP(1-) | intracellular | 4.6.1.1 | MetaCyc_GJIB_1202_MONOMER or MetaCyc_GJIB_123_MONOMER | -
guanosine-3',5'-bis(diphosphate) 3'-diphosphohydrolase | H(+) + guanosine 3',5'-bis(diphosphate) + H2O ⇌ diphosphate(3-) + GDP(2-) | intracellular | 3.1.7.2 | MetaCyc_GJIB_670_MONOMER | -
ATP:GDP phosphotransferase | H(+) + GTP + ADP ⇌ ATP + GDP(2-) | intracellular | 2.7.4.6, 2.7.4.8 | RBRH_03736 or RBRH_01311 or MetaCyc_GJIB_1387_MONOMER | -
GTP phosphohydrolase | H(+) + H2O + GTP ⇌ H(+) + GDP(2-) + phosphate | intracellular | 3.6.1.15, 3.6.1.3, 3.6.1.5, 3.6.5.-, 3.6.5.1, 3.6.5.2, 3.6.5.3, 3.6.5.4, 3.6.5.5, 3.6.5.6, 3.6.5.n1 | MetaCyc_GJIB_750_MONOMER | -
Xanthosine 5'-phosphate phosphohydrolase | H2O + 5'-xanthylate(2-) ⇌ xanthosine + phosphate | intracellular | 3.1.3.5 | RBRH_03744 | -
Xanthosine:orthophosphate ribosyltransferase | 9H-xanthine + alpha-D-ribose 1-phosphate(2-) ⇌ xanthosine + phosphate | intracellular | 2.4.2.-, 2.4.2.1 | - | -
ATP:D-ribose-5-phosphate diphosphotransferase | H(+) + AMP + 5-phosphoribosyl diphosphate ⇌ ATP + D-ribose 5-phosphate | intracellular | 2.7.6.1 | RBRH_02149 or MetaCyc_GJIB_2671_MONOMER | -
D-Ribose 1,5-phosphomutase | alpha-D-ribose 1-phosphate(2-) ⇌ D-ribose 5-phosphate | intracellular | 5.4.2.2, 5.4.2.7 | RBRH_01444 | -
AMP phosphoribohydrolase | adenine + D-ribose 5-phosphate ⇌ AMP + H2O | intracellular | 3.2.2.4 | RBRH_01052 or MetaCyc_GJIB_917_MONOMER | -
ADP-ribose ribophosphohydrolase | H2O + ADP-D-ribose ⇌ 2 H(+) + AMP + D-ribose 5-phosphate | intracellular | 3.6.1.-, 3.6.1.13, 3.6.1.21, 3.6.1.53 | RBRH_02540 or MetaCyc_GJIB_2196_MONOMER | -
1-(5-Phosphoribosyl)-5-amino-4-carboxyimidazole:L-aspartate ligase (ADP-forming) | H(+) + (2S)-2-[5-amino-1-(5-O-phosphonato-beta-D-ribosyl)imidazole-4-carboxamido]succinate + ADP + phosphate ⇌ ATP + L-aspartate(1-) + 5-amino-1-(5-phosphonato-D-ribosyl)imidazole-4-carboxylate | intracellular | 6.3.2.6 | RBRH_01309 or MetaCyc_GJIB_2470_MONOMER | -
5-carboxyamino-1-(5-phospho-D-ribosyl)imidazole carboxymutase | 5-amino-1-(5-phosphonato-D-ribosyl)imidazole-4-carboxylate ⇌ 5-carboxylatoamino-1-(5-O-phosphonato-D-ribosyl)imidazole(3-) | intracellular | 5.4.99.18 | RBRH_01308 or MetaCyc_GJIB_2469_MONOMER | -
ATP:ADP phosphatransferase | ATP + ADP ⇌ ATP + ADP | intracellular | 2.4.2.12, 2.7.4.6, 3.6.4.10 | RBRH_03736 or RBRH_01311 | -
ATP:AMP phosphotransferase | AMP + ATP ⇌ 2 ADP | intracellular | 2.7.4.3 | RBRH_03279 or MetaCyc_GJIB_531_MONOMER | -
ATP:adenosine 5'-phosphotransferase | H(+) + AMP + ADP ⇌ adenosine + ATP | intracellular | 2.7.1.20, 2.7.1.74 | RBRH_03213 or RBRH_03744 or MetaCyc_GJIB_365_MONOMER | -
Adenosine 5'-monophosphate phosphohydrolase | adenosine + phosphate ⇌ AMP + H2O | intracellular | 3.1.3.1, 3.1.3.2, 3.1.3.31, 3.1.3.5, 3.1.3.6, 3.6.1.11, 3.6.1.5, 3.6.1.9 | RBRH_03744 or RBRH_03213 | -
Adenosine:phosphate alpha-D-ribosyltransferase | adenosine + phosphate ⇌ adenine + alpha-D-ribose 1-phosphate(2-) | intracellular | 2.4.2.1, 2.4.2.28 | - | -
guanosine:phosphate alpha-D-ribosyltransferase | guanine + alpha-D-ribose 1-phosphate(2-) ⇌ guanosine + phosphate | intracellular | 2.4.2.1, 2.4.2.15 | - | -
ATP:IDP phosphotransferase | H(+) + ATP + IDP ⇌ ITP(3-) + ADP | intracellular | 2.7.4.6 | RBRH_03736 | -
guanosine 3'-diphosphate 5'-triphosphate 5'-phosphohydrolase | 2 H(+) + guanosine 3',5'-bis(diphosphate) + phosphate ⇌ H(+) + guanosine 3'-diphosphate 5'-triphosphate + H2O | intracellular | 3.6.1.11, 3.6.1.40 | RBRH_01089 or MetaCyc_GJIB_879_MONOMER | -
ATP:GTP 3'-diphosphotransferase | H(+) + AMP + guanosine 3'-diphosphate 5'-triphosphate ⇌ ATP + GTP | intracellular | 2.7.6.5 | RBRH_02966 or MetaCyc_GJIB_670_MONOMER or MetaCyc_GJIB_1258_MONOMER | -
P1,P4-bis(5'-adenosyl)-tetraphosphate nucleotidebisphosphohydrolase | 2 H(+) + 2 ADP ⇌ P(1),P(4)-bis(5'-adenosyl) tetraphosphate(4-) + H2O | intracellular | 3.6.1.41 | RBRH_01474 or MetaCyc_GJIB_2415_MONOMER | -
ATP:dIDP phosphotransferase | dIDP + ATP ⇌ dITP + ADP | intracellular | 2.7.4.6 | RBRH_03736 | -
ATP phosphohydrolase | H2O + ATP ⇌ H(+) + ADP + phosphate | intracellular | 3.6.3.6 | MetaCyc_GJIB_2971_MONOMER or MetaCyc_GJIB_3171_MONOMER or MetaCyc_GJIB_466_MONOMER or MetaCyc_GJIB_1501_MONOMER or MetaCyc_GJIB_3789_MONOMER or MetaCyc_GJIB_3790_MONOMER or MetaCyc_GJIB_57_MONOMER or MetaCyc_GJIB_58_MONOMER or MetaCyc_GJIB_912_MONOMER | -

Subsystem: Purine metabolism